blankName (saracardoso/Metabolic_Models): Steroid metabolism
Organism: Homo sapiens
73 reactions and 92 genes.

1. MAR01644, EC 4.2.1.107
   3alpha,7alpha,12alpha-trihydroxy-5beta-cholest-24-enoyl-CoA + H2O -> (24R,25R)3alpha,7alpha,12alpha,24-tetrahydroxy-5beta-cholestanoyl-CoA  (mitochondria)
   Genes: ACAA1 and EHHADH and HSD17B4
   Evidence: PMID 10709654

2. MAR01651, EC 1.1.1.35, 1.1.1.211
   (24R,25R)3alpha,7alpha,12alpha,24-tetrahydroxy-5beta-cholestanoyl-CoA + NAD+ <-> 3alpha,7alpha,12alpha-trihydroxy-5beta-24-oxocholestanoyl-CoA + H+ + NADH  (mitochondria)
   Genes: HSD17B10 and HADHA and HADH
   Evidence: PMID 10709654

3. MAR01920, EC 3.1.6.2
   cholesterol-sulfate + H2O -> cholesterol + H+ + sulfate  (cytosol)
   Genes: STS
   Evidence: PMID 1606923, 10049998 Closed in the default model.

4. MAR01924
   cholesterol + STAR -> cholesterol-STAR  (cytosol)
   Genes: STARD7 or STARD8 or STARD13 or STAR or STARD9 or STARD4 or STARD5 or STARD6 or STARD10
   Evidence: PMID 15897605 Closed in the default model.

5. MAR01926
   cholesterol-STAR -> cholesterol + STAR  (mitochondria)
   Evidence: PMID 16973755 Closed in the default model.

6. MAR01927, EC 1.14.13.-
   cholesterol + H+ + NADPH + O2 -> 22beta-hydroxycholesterol + H2O + NADP+  (mitochondria)
   Genes: COQ6 or CYP2E1 or CYP4V2
   Evidence: PMID 9578606, 3024157 Closed in the default model.

7. MAR01928, EC 1.14.15.16
   22beta-hydroxycholesterol + H+ + NADPH + O2 -> 20alpha,22beta dihydroxycholesterol + H2O + NADP+  (mitochondria)
   Genes: CYP11A1
   Evidence: PMID 3024157, 9578606 Closed in the default model.

8. MAR01929, EC 1.14.15.16
   20alpha,22beta dihydroxycholesterol + H+ + NADPH + O2 -> 2 H2O + isocaproic-aldehyde + NADP+ + pregnenolone  (mitochondria)
   Genes: CYP11A1
   Evidence: PMID 9578606, 3024157 Closed in the default model.

9. MAR07935, EC 1.14.15.6
   cholesterol + H+ + NADPH + 2 O2 -> 2 H2O + isocaproic-aldehyde + NADP+ + pregnenolone  (mitochondria)
   Genes: CYP11A1

10. Formation of 21-hydroxypregnenolone, EC 1.14.99.10
   H+ + NADPH + O2 + pregnenolone -> 21-hydroxypregnenolone + H2O + NADP+  (cytosol)
   Genes: CYP21A2 Closed in the default model.

11. Formation of 11-deoxycorticosterone, EC 1.1.1.145, 5.3.3.1
   21-hydroxypregnenolone + NAD+ -> 11-deoxycorticosterone + H+ + NADH  (cytosol)
   Genes: HSD3B1 or HSD3B2 Closed in the default model.

12. MAR01948, EC 1.14.99.10
   17alpha-hydroxypregnenolone + H+ + NADPH + O2 -> 17alpha,21-dihydroxypregnenolone + H2O + NADP+  (cytosol)
   Genes: CYP21A2 Closed in the default model.

13. MAR01949, EC 1.1.1.145, 5.3.3.1
   17alpha,21-dihydroxypregnenolone + NAD+ -> 11-deoxycortisol + H+ + NADH  (cytosol)
   Genes: HSD3B1 or HSD3B2 Closed in the default model.

14. MAR01990, EC 1.14.99.10
   cortisol + H2O + NADP+ -> 21-deoxycortisol + H+ + NADPH + O2  (cytosol)
   Genes: CYP21A2 Closed in the default model.

15. MAR01991, EC 1.14.99.9
   21-deoxycortisol + H2O + NADP+ -> 11beta-hydroxyprogesterone + H+ + NADPH + O2  (cytosol)
   Genes: CYP17A1 Closed in the default model.

16. MAR01992, EC 1.14.99.10
   11beta-hydroxyprogesterone + H+ + NADPH + O2 -> corticosterone + H2O + NADP+  (cytosol)
   Genes: CYP21A2

17. MAR02003, EC 1.1.1.213
   3alpha-hydroxy-5alpha-pregnan-20-one + NADP+ -> 5alpha-pregnane-3,20-dione + H+ + NADPH  (cytosol)
   Genes: AKR1C2 or AKR1C1 or AKR1C3 or AKR1C4 Closed in the default model.

18. MAR02002, EC 1.3.1.30
   5alpha-pregnane-3,20-dione + NADP+ <-> H+ + NADPH + progesterone  (cytosol)
   Genes: SRD5A3 or SRD5A1 or SRD5A2

19. MAR01993, EC 1.14.15.4
   H+ + NADPH + O2 + progesterone -> 11beta-hydroxyprogesterone + H2O + NADP+  (cytosol)
   Genes: CYP11B1 or CYP11B2

20. MAR02007, EC 1.14.99.10
   H+ + NADPH + O2 + progesterone -> 11-deoxycorticosterone + H2O + NADP+  (cytosol)
   Genes: CYP21A2
   Evidence: PMID 3487786, 3038528

21. MAR07976
   H+ + NADPH + progesterone -> 20alpha-hydroxy-4-pregnen-3-one + NADP+  (cytosol)
   Genes: AKR1C1

22. MAR10066
   20alpha-hydroxy-4-pregnen-3-one + NAD+ -> H+ + NADH + progesterone  (cytosol)
   Genes: AKR1C1
   Evidence: PMID 11013348, 6935192, 10557352, 8172618 Closed in the default model.

23. MAR02004, EC 1.1.1.50
   5alpha-pregnane-3,20-dione + H+ + NADH <-> allopregnanolone + NAD+  (cytosol)
   Genes: AKR1C4
   Evidence: PMID 12416991

24. MAR02005, EC 1.14.99.10
   allopregnanolone + H+ + NADH + O2 -> 21-hydroxyallopregnanolone + H2O + NAD+  (cytosol)
   Genes: CYP21A2
   Evidence: PMID 12376740

25. MAR02009, EC 1.14.15.4
   11-deoxycorticosterone + H+ + NADPH + O2 -> corticosterone + H2O + NADP+  (mitochondria)
   Genes: CYP11B1 or CYP11B2
   Evidence: PMID 2592361, 1741400 Closed in the default model.

26. MAR02010, EC 1.14.15.5
   corticosterone + H+ + NADPH + O2 -> 18-hydroxycorticosterone + H2O + NADP+  (mitochondria)
   Genes: CYP11B2
   Evidence: PMID 2592361, 2256920 Closed in the default model.

27. MAR02011, EC 1.14.15.5
   18-hydroxycorticosterone + H+ + NADPH + O2 -> aldosterone + 2 H2O + NADP+  (mitochondria)
   Genes: CYP11B2
   Evidence: PMID 2592361, 2256920 Closed in the default model.

28. MAR04766, EC 2.4.1.17
   bilirubin + 2 UDP-glucuronate -> bilirubin-bisglucuronoside + 2 UDP  (endoplasmic reticulum)
   Genes: UGT2B10 or UGT2A3 or UGT2B28 or UGT3A1 or UGT2B4 or UGT1A6 or UGT3A2 or UGT2B7 or UGT2A1 or UGT2B15 or UGT2B17 or UGT2B11 or UGT1A5 or UGT1A9 or UGT1A1 or UGT1A8 or UGT1A10 or UGT1A3 or UGT1A7 or UGT1A4
   Evidence: PMID 10575553, 12920162, 16399341 Closed in the default model.

29. MAR06795, EC 1.11.1.8
   2 3,5-diiodo-L-tyrosine + H2O2 -> dehydroalanine + 2 H2O + thyroxine  (cytosol)
   Genes: TPO Closed in the default model.

30. MAR06796, EC 1.11.1.8
   3,5-diiodo-L-tyrosine + 3-iodo-L-tyrosine + H2O2 -> dehydroalanine + 2 H2O + triiodothyronine  (cytosol)
   Genes: TPO Closed in the default model.

31. MAR07930, EC 5.3.3.1
   NAD+ + pregnenolone -> H+ + NADH + progesterone  (cytosol)
   Genes: HSD3B1 or HSD3B2 Closed in the default model.

32. MAR07934, EC 1.14.15.5
   11-deoxycorticosterone + H+ + NADPH + 2 O2 -> aldosterone + 2 H2O + NADP+  (mitochondria)
   Genes: CYP11B2

33. MAR07936, EC 1.14.99.9
   17alpha-hydroxypregnenolone + H+ + NADPH + 0.5 O2 -> acetaldehyde + dehydroepiandrosterone + H2O + NADP+  (endoplasmic reticulum)
   Genes: CYP17A1 Closed in the default model.

34. MAR07954, EC 5.3.3.1
   dehydroepiandrosterone + NAD+ -> 4-androstene-3,17-dione + H+ + NADH  (endoplasmic reticulum)
   Genes: HSD3B1 or HSD3B2 Closed in the default model.

35. MAR07940
   4-androstene-3,17-dione + NADPH + 2 O2 -> estrone + formate + 2 H2O + NADP+  (endoplasmic reticulum)
   Genes: CYP3A43 or CYP2D6 or CYP3A5 or CYP2C18 or CYP2E1 or CYP2J2 or CYP19A1 or CYP1B1 or CYP2C9 or CYP2C8 or CYP1A1 or CYP1A2 or CYP4B1 or CYP2U1 or CYP3A4 or CYP3A7 or CYP2S1 or CYP4F11 or CYP4Z1 or CYP4F12 or CYP4X1 or CYP4F8 or CYP2B6 or CYP2F1 or CYP2A13 or CYP2A7 or CYP2A6 or CYP3A7-CYP3A51P Closed in the default model.

36. MAR07962, EC 2.4.1.17
   estrone + UDP-glucuronate -> estrone-glucuronide + UDP  (endoplasmic reticulum)
   Genes: UGT1A1 or UGT1A8 or UGT1A10

37. MAR07968, EC 1.1.1.62, 1.1.1.64
   estrone + H+ + NADH -> estradiol-17beta + NAD+  (endoplasmic reticulum)
   Genes: HSD17B6 or HSD17B2 or HSD17B1 or HSD17B7 or HSD17B12 or HSD17B11 or HSD17B8 Closed in the default model.

38. MAR07648, EC 2.4.1.17
   estradiol-17beta + UDP-glucuronate -> estradiol-17beta 3-glucuronide + UDP  (endoplasmic reticulum)
   Genes: UGT2B10 or UGT2A3 or UGT2B28 or UGT3A1 or UGT2B4 or UGT1A6 or UGT3A2 or UGT2B7 or UGT2A1 or UGT2B15 or UGT2B17 or UGT2B11 or UGT1A5 or UGT1A9 or UGT1A1 or UGT1A8 or UGT1A10 or UGT1A3 or UGT1A7 or UGT1A4

39. ESTRr
   estradiol-17beta + H+ + NADPH + O2 -> estriol + H2O + NADP+  (endoplasmic reticulum)

40. MAR07984, EC 2.4.1.17
   estriol + UDP-glucuronate -> 16-glucuronide-estriol + UDP  (endoplasmic reticulum)
   Genes: UGT2B28 or UGT2B4 or UGT1A1 or UGT1A8 or UGT1A10 Closed in the default model.

41. MAR02041, EC 1.1.1.62, 1.1.1.64
   estrone [endoplasmic reticulum] + H+ [cytosol] + NADPH [endoplasmic reticulum] -> estradiol-17beta [endoplasmic reticulum] + NADP+ [endoplasmic reticulum]
   Genes: HSD17B6 or HSD17B2 or HSD17B1 or HSD17B7 or HSD17B12 or HSD17B11 or HSD17B8
   Evidence: PMID 19027824

42. Testicular 17-Beta-Hydroxysteroid Dehydrogenase, EC 1.1.1.62
   estrone + H+ + NADPH -> estradiol-17beta + NADP+  (endoplasmic reticulum)
   Genes: HSD17B7
   Evidence: PMID 12732193 Closed in the default model.

43. MAR07955, EC 1.1.1.239
   4-androstene-3,17-dione + H+ + NADH -> NAD+ + testosterone  (endoplasmic reticulum)
   Genes: HSD17B6 or HSD17B2 or HSD17B8 Closed in the default model.

44. MAR07941
   NADPH + 2 O2 + testosterone -> estradiol-17beta + formate + 2 H2O + NADP+  (endoplasmic reticulum)
   Genes: CYP3A43 or CYP2D6 or CYP3A5 or CYP2C18 or CYP2E1 or CYP2J2 or CYP19A1 or CYP1B1 or CYP2C9 or CYP2C8 or CYP1A1 or CYP1A2 or CYP4B1 or CYP2U1 or CYP3A4 or CYP3A7 or CYP2S1 or CYP4F11 or CYP4Z1 or CYP4F12 or CYP4X1 or CYP4F8 or CYP2B6 or CYP2F1 or CYP2A13 or CYP2A7 or CYP2A6 or CYP3A7-CYP3A51P Closed in the default model.

45. MAR07957, EC 1.14.14.1
   H+ + NADPH + O2 + testosterone -> 19-hydroxytestosterone + H2O + NADP+  (endoplasmic reticulum)
   Genes: CYP3A43 or CYP2D6 or CYP3A5 or CYP2C18 or CYP2E1 or CYP2J2 or CYP19A1 or CYP1B1 or CYP2C9 or CYP2C8 or CYP1A1 or CYP1A2 or CYP4B1 or CYP2U1 or CYP3A4 or CYP3A7 or CYP2C19 or CYP2S1 or CYP4F11 or CYP4Z1 or CYP4F12 or CYP4X1 or CYP4F8 or CYP2B6 or CYP2F1 or CYP2A13 or CYP2A7 or CYP2A6 or CYP3A7-CYP3A51P Closed in the default model.

46. MAR07958, EC 1.14.14.1
   H+ + NADPH + O2 + testosterone -> 6beta-hydroxytestosterone + H2O + NADP+  (endoplasmic reticulum)
   Genes: CYP3A7 or CYP3A7-CYP3A51P Closed in the default model.

47. MAR07959, EC 2.4.1.17
   testosterone + UDP-glucuronate -> testosterone glucuronide + UDP  (endoplasmic reticulum)
   Genes: UGT2B28 or UGT2B7 or UGT2B17 or UGT1A1 or UGT1A8 or UGT1A10 Closed in the default model.

48. MAR07939, EC 5.3.3.1
   17alpha-hydroxypregnenolone + NAD+ -> 17alpha-hydroxyprogesterone + H+ + NADH  (endoplasmic reticulum)
   Genes: HSD3B1 or HSD3B2 Closed in the default model.

49. MAR07928, EC 1.14.99.10
   17alpha-hydroxyprogesterone + H+ + NADPH + O2 -> 11-deoxycortisol + H2O + NADP+  (endoplasmic reticulum)
   Genes: CYP21A2 Closed in the default model.

50. MAR07938, EC 1.14.99.9
   17alpha-hydroxyprogesterone + H+ + NADPH + 0.5 O2 -> 4-androstene-3,17-dione + acetaldehyde + H2O + NADP+  (endoplasmic reticulum)
   Genes: CYP17A1

51. MAR07942, EC 1.1.1.146
   cortisone + H+ + NADPH <-> cortisol + NADP+  (endoplasmic reticulum)
   Genes: HSD11B1

52. MAR07943, EC 1.1.1.-
   cortisone + H+ + NADH <-> cortisol + NAD+  (endoplasmic reticulum)
   Genes: HSD11B2

53. RE2768R, EC 2.3.1.65
   cortisol + H+ + NADPH -> 11beta-hydroxyandrost-4-ene-3,17-dione + acetaldehyde + H2O + NADP+  (endoplasmic reticulum)
   Genes: CYP17A1
   Evidence: PMID 10049998

54. MAR07945, EC 3.1.6.2
   estrone 3-sulfate + H2O -> estrone + H+ + sulfate  (endoplasmic reticulum)
   Genes: STS Closed in the default model.

55. MAR07948, EC 3.1.6.2
   H2O + pregnenolone sulfate -> H+ + pregnenolone + sulfate  (endoplasmic reticulum)
   Genes: STS Closed in the default model.

56. MAR07931, EC 5.3.3.1
   NAD+ + pregnenolone -> H+ + NADH + progesterone  (endoplasmic reticulum)
   Genes: HSD3B1 or HSD3B2 Closed in the default model.

57. MAR07932, EC 1.14.99.10
   H+ + NADPH + O2 + progesterone -> 11-deoxycorticosterone + H2O + NADP+  (endoplasmic reticulum)
   Genes: CYP21A2 Closed in the default model.

58. MAR07937, EC 1.14.99.9
   H+ + NADPH + O2 + progesterone -> 17alpha-hydroxyprogesterone + H2O + NADP+  (endoplasmic reticulum)
   Genes: CYP17A1 Closed in the default model.

59. MAR07950, EC 3.1.6.2
   cholesterol-sulfate + H2O -> cholesterol + H+ + sulfate  (endoplasmic reticulum)
   Genes: STS Closed in the default model.

60. MAR07952, EC 3.1.6.2
   dehydroepiandrosterone sulfate + H2O -> dehydroepiandrosterone + H+ + sulfate  (endoplasmic reticulum)
   Genes: STS Closed in the default model.

61. MAR07965, EC 2.4.1.17
   androsterone + UDP-glucuronate -> androsterone-glucuronide + UDP  (endoplasmic reticulum)
   Genes: UGT2B28 or UGT2B7 or UGT2B17 or UGT1A1 or UGT1A8 or UGT1A10

62. MAR07970, EC 1.1.1.270
   androsterone + H+ + NADPH + 1.5 O2 -> 16alpha-hydroxydehydroepiandrosterone + 2 H2O + NADP+  (endoplasmic reticulum)
   Genes: HSD17B7 Closed in the default model.

63. MAR07971, EC 5.3.3.1
   16alpha-hydroxydehydroepiandrosterone + H+ + NADH -> 5alpha-androstane-3,17-dione + H2O + NAD+  (endoplasmic reticulum)
   Genes: HSD3B1 or HSD3B2 Closed in the default model.

64. MAR07972, EC 5.3.3.1
   16alpha-hydroxydehydroepiandrosterone + H+ + NADPH -> 5alpha-androstane-3,17-dione + H2O + NADP+  (endoplasmic reticulum)
   Genes: HSD3B1 or HSD3B2 Closed in the default model.

65. MAR07973, EC 5.3.3.1
   17alpha-hydroxypregnenolone + NAD+ -> 17alpha-hydroxyprogesterone + H+ + NADH  (cytosol)
   Genes: HSD3B1 or HSD3B2 Closed in the default model.

66. MAR01989, EC 1.14.15.4
   17alpha-hydroxyprogesterone + H+ + NADPH + O2 -> 21-deoxycortisol + H2O + NADP+  (cytosol)
   Genes: CYP11B1 or CYP11B2 Closed in the default model.

67. MAR07974, EC 2.8.2.14
   5-alpha-dihydrotestosterone + PAPS -> 5alpha-dihydrotestosterone-sulfate + H+ + PAP  (cytosol)
   Genes: SULT2A1 Closed in the default model.

68. MAR07978, EC 2.8.2.14
   PAPS + testosterone -> H+ + PAP + testosterone sulfate  (cytosol)
   Genes: SULT2A1 Closed in the default model.

69. MAR07980, EC 2.4.1.17
   etiocholanolone + UDP-glucuronate -> etiocholan-3alpha-ol-17-one 3-glucuronide + UDP  (endoplasmic reticulum)
   Genes: UGT1A1 or UGT1A8 or UGT1A10

70. MAR07987, EC 2.4.1.17
   5-alpha-dihydrotestosterone + UDP-glucuronate -> 5alpha-dihydrotestosterone-glucuronide + UDP  (endoplasmic reticulum)
   Genes: UGT2B28 or UGT2B4 or UGT1A1 or UGT1A8 or UGT1A10 Closed in the default model.

71. UDP-Glucuronosyltransferase 1-10 Precursor, Microsomal, EC 2.4.1.17
   bilirubin + UDP-glucuronate <-> bilirubin-monoglucuronoside + UDP  (endoplasmic reticulum)
   Genes: UGT1A8
   Evidence: PMID 7945246

72. Hydroxylation of Androst-4-Ene-3, 17-Dione, EC 1.14.14.1
   4-androstene-3,17-dione + H+ + NADPH + O2 -> H2O + NADP+ + 19-Hydroxyandrost-4-Ene-3,17-Dione  (cytosol)
   Genes: CYP2D6
   Evidence: PMID 21962087

73. ESTR2r, EC 6.2.1.2
   16alpha-hydroxyestrone + H+ + NADH -> estriol + NAD+  (endoplasmic reticulum) Closed in the default model.

Genes: ACAA1, EHHADH, HSD17B4, HSD17B10, HADHA, HADH, STS, STARD7, STARD8, STARD13, STAR, STARD9, STARD4, STARD5, STARD6, STARD10, COQ6, CYP2E1, CYP4V2, CYP11A1, CYP21A2, HSD3B1, HSD3B2, CYP11B1, CYP11B2, CYP17A1, SRD5A3, SRD5A1, SRD5A2, AKR1C2, AKR1C1, AKR1C3, AKR1C4, UGT2B10, UGT2A3, UGT2B28, UGT3A1, UGT2B4, UGT1A6, UGT3A2, UGT2B7, UGT2A1, UGT2B15, UGT2B17, UGT2B11, UGT1A5, UGT1A9, UGT1A1, UGT1A8, UGT1A10, UGT1A3, UGT1A7, UGT1A4, TPO, CYP3A43, CYP2D6, CYP3A5, CYP2C18, CYP2J2, CYP19A1, CYP1B1, CYP2C9, CYP2C8, CYP1A1, CYP1A2, CYP4B1, CYP2U1, CYP3A4, CYP3A7, CYP2S1, CYP4F11, CYP4Z1, CYP4F12, CYP4X1, CYP4F8, CYP2B6, CYP2F1, CYP2A13, CYP2A7, CYP2A6, CYP3A7-CYP3A51P, HSD11B1, HSD11B2, HSD17B6, HSD17B2, HSD17B8, CYP2C19, HSD17B1, HSD17B7, HSD17B12, HSD17B11, SULT2A1